A3R12 (sirno/niche_expansion_data): Membrane bioenergetics
Organism: an organism or community that the file does not name
3 reactions and 2 genes.
The model file names no subsystems; reactions are grouped by the subsystem or pathway that their identifiers have in BiGG, VMH, KEGG or MetaCyc, so a group may be only a fragment of its pathway.

1. Menauinol oxidase  72 protons
   4 H+ [cytosol] + 0.5 O2 [cytosol] + Menaquinol 7 [cytosol] → H2O [cytosol] + 4 H+ [extracellular space] + Menaquinone 7 [cytosol]
   Genes: SEED_fig_6666666_304701_peg_3348

2. FMN reductase  NADPH dependent
   FMN + H+ + NADPH → NADP+ + Flavin mononucleotide reduced  (cytosol)

3. Nitrate reductase
   2 H+ [cytosol] + Nitrate [cytosol] + Menaquinol 7 [cytosol] → H2O [cytosol] + Nitrite [cytosol] + 2 H+ [extracellular space] + Menaquinone 7 [cytosol]
   Genes: SEED_fig_6666666_304701_peg_3508